A KEGG organism pathway
Organism: Dehalococcoides mccartyi CG5 (Prokaryotes > Bacteria > Chloroflexota > Dehalococcoides)
Genes are placed on KEGG's reference pathway by orthology. The organism may not use every step.

[Genes]
X794_01535: tRNA-Met [K14230]
X794_02900: tRNA-Met [K14230]
X794_05540: tRNA-Met [K14230]
dnaK (X794_05990): molecular chaperone DnaK [K04043]
groEL (X794_06135): molecular chaperone GroEL [K04077; EC 5.6.1.7]

This pathway is Integrated stress response (ISR) signaling pathway - Dehalococcoides mccartyi CG5.
KEGG pathway dmz04156
Class: Cellular Processes > Cell growth and death
